Transport, periplasmatic in Escherichia coli KTE192 (part 2 of 6)
Subsystem of AGORA2 Escherichia coli KTE192, a genome-scale metabolic model of Escherichia coli KTE192, version 2.01. It holds 1137 reactions.

reaction | equation | compartment | EC | gene rule | PMID
ALAGLNtex: L-alanyl-L-glutamine diffusion extracellular to periplasm | L-alanyl-L-glutamine [extracellular space] <=> L-alanyl-L-glutamine [periplasm] | several | - | - | -
ALAGLNabcpp: L-alanyl-L-glutamine transport via ABC system, periplasmatic | L-alanyl-L-glutamine [periplasm] + ATP [cytosol] + Water [cytosol] => ADP [cytosol] + L-alanyl-L-glutamine [cytosol] + proton [cytosol] + hydrogenphosphate [cytosol] | several | - | - | -
ALAGLUtex: L-alanyl-L-glutamate diffusion extracellular to periplasm | L-alanyl-L-glutamate [extracellular space] <=> L-alanyl-L-glutamate [periplasm] | several | - | - | -
ALAGLUabcpp: L-alanyl-L-glutamate transport via ABC system, periplasmatic | L-alanyl-L-glutamate [periplasm] + ATP [cytosol] + Water [cytosol] => ADP [cytosol] + L-alanyl-L-glutamate [cytosol] + proton [cytosol] + hydrogenphosphate [cytosol] | several | - | - | -
ALAGLYtex: L-alanylglycine diffusion extracellular to periplasm | L-alanylglycine [extracellular space] <=> L-alanylglycine [periplasm] | several | - | - | -
ALAGLYabcpp: L-alanylglycine transport via ABC system, periplasmatic | L-alanylglycine [periplasm] + ATP [cytosol] + Water [cytosol] => ADP [cytosol] + L-alanylglycine [cytosol] + proton [cytosol] + hydrogenphosphate [cytosol] | several | - | - | -
ALAHIStex: L-alanyl-L-histidine diffusion extracellular to periplasm | L-alanyl-L-histidine [extracellular space] <=> L-alanyl-L-histidine [periplasm] | several | - | - | -
ALAHISabcpp: L-alanyl-L-histidine transport via ABC system, periplasmatic | L-alanyl-L-histidine [periplasm] + ATP [cytosol] + Water [cytosol] => ADP [cytosol] + L-alanyl-L-histidine [cytosol] + proton [cytosol] + hydrogenphosphate [cytosol] | several | - | - | -
ALALEUtex: L-alanyl-L-leucine diffusion extracellular to periplasm | L-alanyl-L-leucine [extracellular space] <=> L-alanyl-L-leucine [periplasm] | several | - | - | -
ALALEUabcpp: L-alanyl-L-leucine transport via ABC system, periplasmatic | L-alanyl-L-leucine [periplasm] + ATP [cytosol] + Water [cytosol] => ADP [cytosol] + L-alanyl-L-leucine [cytosol] + proton [cytosol] + hydrogenphosphate [cytosol] | several | - | - | -
ALATHRtex: L-alanyl-L-threonine diffusion extracellular to periplasm | L-alanyl-L-threonine [extracellular space] <=> L-alanyl-L-threonine [periplasm] | several | - | - | -
ALATHRabcpp: L-alanyl-L-threonine transport via ABC system, periplasmatic | L-alanyl-L-threonine [periplasm] + ATP [cytosol] + Water [cytosol] => ADP [cytosol] + L-alanyl-L-threonine [cytosol] + proton [cytosol] + hydrogenphosphate [cytosol] | several | - | - | -
ALA_Dtex: D-alanine diffusion extracellular to periplasm | D-alanine [extracellular space] <=> D-alanine [periplasm] | several | - | - | -
DALAt2rpp: D-Alanine Transport via Proton Symport, periplasmatic | D-alanine [periplasm] + proton [periplasm] <=> D-alanine [cytosol] + proton [cytosol] | several | - | - | -
ALA_Ltex: L-alanine diffusion extracellular to periplasm | L-alanine [extracellular space] <=> L-alanine [periplasm] | several | - | - | -
ALAPAT4tepp: Transport of Alanine via Pat4, periplasmatic | L-alanine [periplasm] <=> L-alanine [cytosol] | several | - | - | -
ALAt2pp: L-alanine transport in via proton symport, periplasmatic | L-alanine [periplasm] + proton [periplasm] => L-alanine [cytosol] + proton [cytosol] | several | - | - | -
ALLTNtex: Allantoin diffusion extracellular to periplasm | Allantoin [extracellular space] <=> Allantoin [periplasm] | several | - | - | -
ALLTNt2rpp: Allatoin transport in via proton symport, periplasmatic | Allantoin [periplasm] + proton [periplasm] <=> Allantoin [cytosol] + proton [cytosol] | several | - | - | -
ALPZ_4OH_GLCtex: 4-Hydroxyalprazolam Glucuronide diffusion extracellular to periplasm | 4-Hydroxyalprazolam Glucuronide [extracellular space] <=> 4-Hydroxyalprazolam Glucuronide [periplasm] | several | - | - | -
ALPZ_4OH_GLCt2pp: Glucuronate transport in via proton symport 4-Hydroxyalprazolam Glucuronide, periplasmatic | 4-Hydroxyalprazolam Glucuronide [periplasm] + proton [periplasm] => 4-Hydroxyalprazolam Glucuronide [cytosol] + proton [cytosol] | several | - | - | -
ALPZ_4OHtepp: beta-glucuronidase reaction product export 4-Hydroxyalprazolam, periplasmatic | 4-Hydroxyalprazolam [cytosol] => 4-Hydroxyalprazolam [periplasm] | several | - | - | -
ALPZ_4OHtex: 4-Hydroxyalprazolam diffusion extracellular to periplasm | 4-Hydroxyalprazolam [extracellular space] <=> 4-Hydroxyalprazolam [periplasm] | several | - | - | -
ALPZ_AOH_GLCtex: Alpha-Hydroxyalprazolam Glucuronide diffusion extracellular to periplasm | Alpha-Hydroxyalprazolam Glucuronide [extracellular space] <=> Alpha-Hydroxyalprazolam Glucuronide [periplasm] | several | - | - | -
ALPZ_AOH_GLCt2pp: Glucuronate transport in via proton symport Alpha-Hydroxyalprazolam Glucuronide, periplasmatic | Alpha-Hydroxyalprazolam Glucuronide [periplasm] + proton [periplasm] => Alpha-Hydroxyalprazolam Glucuronide [cytosol] + proton [cytosol] | several | - | - | -
ALPZ_AOHtepp: beta-glucuronidase reaction product export Alpha-Hydroxyalprazolam, periplasmatic | Alpha-Hydroxyalprazolam [cytosol] => Alpha-Hydroxyalprazolam [periplasm] | several | - | - | -
ALPZ_AOHtex: Alpha-Hydroxyalprazolam diffusion extracellular to periplasm | Alpha-Hydroxyalprazolam [extracellular space] <=> Alpha-Hydroxyalprazolam [periplasm] | several | - | - | -
AM14_GLCtex: Desmethylalfentanil Glucuronide (AM14 Glucuronide) diffusion extracellular to periplasm | Desmethylalfentanil Glucuronide (AM14 Glucuronide) [extracellular space] <=> Desmethylalfentanil Glucuronide (AM14 Glucuronide) [periplasm] | several | - | - | -
AM14_GLCt2pp: Glucuronate transport in via proton symport Desmethylalfentanil Glucuronide (AM14 Glucuronide), periplasmatic | Desmethylalfentanil Glucuronide (AM14 Glucuronide) [periplasm] + proton [periplasm] => Desmethylalfentanil Glucuronide (AM14 Glucuronide) [cytosol] + proton [cytosol] | several | - | - | -
AM14tepp: beta-glucuronidase reaction product export Desmethylalfentanil (AM14), periplasmatic | Desmethylalfentanil (AM14) [cytosol] => Desmethylalfentanil (AM14) [periplasm] | several | - | - | -
AM14tex: Desmethylalfentanil (AM14) diffusion extracellular to periplasm | Desmethylalfentanil (AM14) [extracellular space] <=> Desmethylalfentanil (AM14) [periplasm] | several | - | - | -
AM1CCStepp: beta-glucuronidase reaction product export AM1c (cyclosporine), periplasmatic | AM1c (cyclosporine) [cytosol] => AM1c (cyclosporine) [periplasm] | several | - | - | -
AM1CCStex: AM1c (cyclosporine) diffusion extracellular to periplasm | AM1c (cyclosporine) [extracellular space] <=> AM1c (cyclosporine) [periplasm] | several | - | - | -
AM1CGLCtex: AM1c-glucuronide (cyclosporine) diffusion extracellular to periplasm | AM1c-glucuronide (cyclosporine) [extracellular space] <=> AM1c-glucuronide (cyclosporine) [periplasm] | several | - | - | -
AM1CGLCt2pp: Glucuronate transport in via proton symport AM1c-glucuronide (cyclosporine), periplasmatic | AM1c-glucuronide (cyclosporine) [periplasm] + proton [periplasm] => AM1c-glucuronide (cyclosporine) [cytosol] + proton [cytosol] | several | - | - | -
AM5_GLCtex: N-(4-Hydroxyphenyl)Propanamide Glucuronide (AM5 Glucuronide) diffusion extracellular to periplasm | N-(4-Hydroxyphenyl)Propanamide Glucuronide (AM5 Glucuronide) [extracellular space] <=> N-(4-Hydroxyphenyl)Propanamide Glucuronide (AM5 Glucuronide) [periplasm] | several | - | - | -
AM5_GLCt2pp: Glucuronate transport in via proton symport N-(4-Hydroxyphenyl)Propanamide Glucuronide (AM5 Glucuronide), periplasmatic | N-(4-Hydroxyphenyl)Propanamide Glucuronide (AM5 Glucuronide) [periplasm] + proton [periplasm] => N-(4-Hydroxyphenyl)Propanamide Glucuronide (AM5 Glucuronide) [cytosol] + proton [cytosol] | several | - | - | -
AM5tepp: beta-glucuronidase reaction product export N-(4-Hydroxyphenyl)Propanamide (AM5), periplasmatic | N-(4-Hydroxyphenyl)Propanamide (AM5) [cytosol] => N-(4-Hydroxyphenyl)Propanamide (AM5) [periplasm] | several | - | - | -
AM5tex: N-(4-Hydroxyphenyl)Propanamide (AM5) diffusion extracellular to periplasm | N-(4-Hydroxyphenyl)Propanamide (AM5) [extracellular space] <=> N-(4-Hydroxyphenyl)Propanamide (AM5) [periplasm] | several | - | - | -
AM6_GLCtex: Desmethylnoralfentanil Glucuronide (AM6 Glucuronide) diffusion extracellular to periplasm | Desmethylnoralfentanil Glucuronide (AM6 Glucuronide) [extracellular space] <=> Desmethylnoralfentanil Glucuronide (AM6 Glucuronide) [periplasm] | several | - | - | -
AM6_GLCt2pp: Glucuronate transport in via proton symport Desmethylnoralfentanil Glucuronide (AM6 Glucuronide), periplasmatic | Desmethylnoralfentanil Glucuronide (AM6 Glucuronide) [periplasm] + proton [periplasm] => Desmethylnoralfentanil Glucuronide (AM6 Glucuronide) [cytosol] + proton [cytosol] | several | - | - | -
AM6tepp: beta-glucuronidase reaction product export Desmethylnoralfentanil (AM6), periplasmatic | Desmethylnoralfentanil (AM6) [cytosol] => Desmethylnoralfentanil (AM6) [periplasm] | several | - | - | -
AM6tex: Desmethylnoralfentanil (AM6) diffusion extracellular to periplasm | Desmethylnoralfentanil (AM6) [extracellular space] <=> Desmethylnoralfentanil (AM6) [periplasm] | several | - | - | -
AMIO_C_GLCtex: Carboxylamiodarone Glucuronide (M19) diffusion extracellular to periplasm | Carboxylamiodarone Glucuronide (M19) [extracellular space] <=> Carboxylamiodarone Glucuronide (M19) [periplasm] | several | - | - | -
AMIO_C_GLCt2pp: Glucuronate transport in via proton symport Carboxylamiodarone Glucuronide (M19), periplasmatic | Carboxylamiodarone Glucuronide (M19) [periplasm] + proton [periplasm] => Carboxylamiodarone Glucuronide (M19) [cytosol] + proton [cytosol] | several | - | - | -
AMIO_Ctepp: beta-glucuronidase reaction product export Carboxylamiodarone (M12), periplasmatic | Carboxylamiodarone (M12) [cytosol] => Carboxylamiodarone (M12) [periplasm] | several | - | - | -
AMIO_Ctex: Carboxylamiodarone (M12) diffusion extracellular to periplasm | Carboxylamiodarone (M12) [extracellular space] <=> Carboxylamiodarone (M12) [periplasm] | several | - | - | -
AMIO_GLCtex: Amiodarone Glucuronide (M16) diffusion extracellular to periplasm | Amiodarone Glucuronide (M16) [extracellular space] <=> Amiodarone Glucuronide (M16) [periplasm] | several | - | - | -
AMIO_GLCt2pp: Glucuronate transport in via proton symport Amiodarone Glucuronide (M16), periplasmatic | Amiodarone Glucuronide (M16) [periplasm] + proton [periplasm] => Amiodarone Glucuronide (M16) [cytosol] + proton [cytosol] | several | - | - | -
AMIOtepp: beta-glucuronidase reaction product export Amiodarone, periplasmatic | Amiodarone [cytosol] => Amiodarone [periplasm] | several | - | - | -
AMIOtex: Amiodarone diffusion extracellular to periplasm | Amiodarone [extracellular space] <=> Amiodarone [periplasm] | several | - | - | -
AMNTD_M6_GLCtex: Amantadine M6 Glucuronide diffusion extracellular to periplasm | Amantadine M6 Glucuronide [extracellular space] <=> Amantadine M6 Glucuronide [periplasm] | several | - | - | -
AMNTD_M6_GLCt2pp: Glucuronate transport in via proton symport Amantadine M6 Glucuronide, periplasmatic | Amantadine M6 Glucuronide [periplasm] + proton [periplasm] => Amantadine M6 Glucuronide [cytosol] + proton [cytosol] | several | - | - | -
AMNTD_M6tepp: beta-glucuronidase reaction product export Oxidation Product Of M3 M6, periplasmatic | Oxidation Product Of M3 M6 [cytosol] => Oxidation Product Of M3 M6 [periplasm] | several | - | - | -
AMNTD_M6tex: Oxidation Product Of M3 M6 diffusion extracellular to periplasm | Oxidation Product Of M3 M6 [extracellular space] <=> Oxidation Product Of M3 M6 [periplasm] | several | - | - | -
AMN_B_GLY_GLCtex: 4-Aminobenzoylglycine Glucuronide diffusion extracellular to periplasm | 4-Aminobenzoylglycine Glucuronide [extracellular space] <=> 4-Aminobenzoylglycine Glucuronide [periplasm] | several | - | - | -
AMN_B_GLY_GLCt2pp: Glucuronate transport in via proton symport 4-Aminobenzoylglycine Glucuronide, periplasmatic | 4-Aminobenzoylglycine Glucuronide [periplasm] + proton [periplasm] => 4-Aminobenzoylglycine Glucuronide [cytosol] + proton [cytosol] | several | - | - | -
AMN_B_GLYtepp: beta-glucuronidase reaction product export 4-Aminobenzoylglycine, periplasmatic | 4-Aminobenzoylglycine [cytosol] => 4-Aminobenzoylglycine [periplasm] | several | - | - | -
AMN_B_GLYtex: 4-Aminobenzoylglycine diffusion extracellular to periplasm | 4-Aminobenzoylglycine [extracellular space] <=> 4-Aminobenzoylglycine [periplasm] | several | - | - | -
ARAB_Ltex: L-arabinose diffusion extracellular to periplasm | L-arabinose [extracellular space] <=> L-arabinose [periplasm] | several | - | - | -
ARBabcpp: L-arabinose transport via ABC system, periplasmatic | L-arabinose [periplasm] + ATP [cytosol] + Water [cytosol] => ADP [cytosol] + L-arabinose [cytosol] + proton [cytosol] + hydrogenphosphate [cytosol] | several | 3.6.3.17 | - | -
ARBTtex: Arbutin diffusion extracellular to periplasm | Arbutin [extracellular space] <=> Arbutin [periplasm] | several | - | - | -
ARBTptspp: arbutin transport via PEP:Pyr PTS, periplasmatic | Arbutin [periplasm] + Phosphoenolpyruvate [cytosol] => Arbutin 6-phosphate [cytosol] + Pyruvate [cytosol] | several | - | - | -
ARG_Ltex: L-arginine diffusion extracellular to periplasm | L-arginine [extracellular space] <=> L-arginine [periplasm] | several | - | - | -
r1667pp: Y+Lat2 Utilized Transport, periplasmatic | L-arginine [periplasm] + Ornithine [cytosol] <=> L-arginine [cytosol] + Ornithine [periplasm] | several | - | - | -
ORNabcpp: ornithine transport via ABC system, periplasmatic | ATP [cytosol] + Water [cytosol] + Ornithine [periplasm] => ADP [cytosol] + proton [cytosol] + Ornithine [cytosol] + hydrogenphosphate [cytosol] | several | 3.6.3.21 | - | -
PTRCORNt7pp: putrescine/ornithine antiporter, periplasmatic | Ornithine [cytosol] + Putrescine [periplasm] <=> Ornithine [periplasm] + Putrescine [cytosol] | several | - | - | -
ORNtex: Ornithine diffusion extracellular to periplasm | Ornithine [extracellular space] <=> Ornithine [periplasm] | several | - | - | -
PTRCtex2pp: putrescine excretion (cytosol to extracellular), periplasmatic | Putrescine [cytosol] => Putrescine [periplasm] | several | - | - | -
PTRCabcpp: Putrescine-ABC transport, periplasmatic | ATP [cytosol] + Water [cytosol] + Putrescine [periplasm] => ADP [cytosol] + proton [cytosol] + hydrogenphosphate [cytosol] + Putrescine [cytosol] | several | 3.6.3.31 | - | -
PTRCt2pp: putrescine transport in via proton symport, periplasmatic | proton [periplasm] + Putrescine [periplasm] => proton [cytosol] + Putrescine [cytosol] | several | - | - | -
PTRCtex: Putrescine diffusion extracellular to periplasm | Putrescine [extracellular space] <=> Putrescine [periplasm] | several | - | - | -
ASN_Ltex: L-asparagine diffusion extracellular to periplasm | L-asparagine [extracellular space] <=> L-asparagine [periplasm] | several | - | - | -
ASNt2rpp: L-asparagine reversible transport via proton symport, periplasmatic | L-asparagine [periplasm] + proton [periplasm] <=> L-asparagine [cytosol] + proton [cytosol] | several | - | - | -
ASP_Ltex: L-aspartate diffusion extracellular to periplasm | L-aspartate [extracellular space] <=> L-aspartate [periplasm] | several | - | - | -
ASPabcpp: L-aspartate transport via ABC system, periplasmatic | L-aspartate [periplasm] + ATP [cytosol] + Water [cytosol] => ADP [cytosol] + L-aspartate [cytosol] + proton [cytosol] + hydrogenphosphate [cytosol] | several | 3.6.3.21 | - | -
ASPt2_2ipp: Aspartate transport via proton symport (2 H) irreversible, periplasmatic | L-aspartate [periplasm] + 2 proton [periplasm] => L-aspartate [cytosol] + 2 proton [cytosol] | several | - | - | -
ASPt2_3pp: L-asparate transport via proton symport (3 H), periplasmatic | L-aspartate [periplasm] + 3 proton [periplasm] => L-aspartate [cytosol] + 3 proton [cytosol] | several | - | - | -
ATVACIDtepp: beta-glucuronidase reaction product export atorvastatin-acid, periplasmatic | atorvastatin-acid [cytosol] => atorvastatin-acid [periplasm] | several | - | - | -
ATVACIDtex: atorvastatin-acid diffusion extracellular to periplasm | atorvastatin-acid [extracellular space] <=> atorvastatin-acid [periplasm] | several | - | - | -
ATVACYLGLUCtex: atorvastatin-acyl-glucuronide / G2 diffusion extracellular to periplasm | atorvastatin-acyl-glucuronide / G2 [extracellular space] <=> atorvastatin-acyl-glucuronide / G2 [periplasm] | several | - | - | -
ATVACYLGLUCt2pp: Glucuronate transport in via proton symport atorvastatin-acyl-glucuronide / G2, periplasmatic | atorvastatin-acyl-glucuronide / G2 [periplasm] + proton [periplasm] => atorvastatin-acyl-glucuronide / G2 [cytosol] + proton [cytosol] | several | - | - | -
ATVETHGLUCtex: atorvastatin-ether-glucuronide -G1 diffusion extracellular to periplasm | atorvastatin-ether-glucuronide -G1 [extracellular space] <=> atorvastatin-ether-glucuronide -G1 [periplasm] | several | - | - | -
ATVETHGLUCt2pp: Glucuronate transport in via proton symport atorvastatin-ether-glucuronide -G1, periplasmatic | atorvastatin-ether-glucuronide -G1 [periplasm] + proton [periplasm] => atorvastatin-ether-glucuronide -G1 [cytosol] + proton [cytosol] | several | - | - | -
ATVLACGLUCtex: atorvastatin-lactone-ether-glucuronide / G3 diffusion extracellular to periplasm | atorvastatin-lactone-ether-glucuronide / G3 [extracellular space] <=> atorvastatin-lactone-ether-glucuronide / G3 [periplasm] | several | - | - | -
ATVLACGLUCt2pp: Glucuronate transport in via proton symport atorvastatin-lactone-ether-glucuronide / G3, periplasmatic | atorvastatin-lactone-ether-glucuronide / G3 [periplasm] + proton [periplasm] => atorvastatin-lactone-ether-glucuronide / G3 [cytosol] + proton [cytosol] | several | - | - | -
ATVLACtepp: beta-glucuronidase reaction product export atorvastatin-lactone, periplasmatic | atorvastatin-lactone [cytosol] => atorvastatin-lactone [periplasm] | several | - | - | -
ATVLACtex: atorvastatin-lactone diffusion extracellular to periplasm | atorvastatin-lactone [extracellular space] <=> atorvastatin-lactone [periplasm] | several | - | - | -
BHPM_GLCtex: Bis-(P-Hydroxy-Phenyl)-Pyridyl-2-Methane Glucuronide diffusion extracellular to periplasm | Bis-(P-Hydroxy-Phenyl)-Pyridyl-2-Methane Glucuronide [extracellular space] <=> Bis-(P-Hydroxy-Phenyl)-Pyridyl-2-Methane Glucuronide [periplasm] | several | - | - | -
BHPM_GLCt2pp: Glucuronate transport in via proton symport Bis-(P-Hydroxy-Phenyl)-Pyridyl-2-Methane Glucuronide, periplasmatic | Bis-(P-Hydroxy-Phenyl)-Pyridyl-2-Methane Glucuronide [periplasm] + proton [periplasm] => Bis-(P-Hydroxy-Phenyl)-Pyridyl-2-Methane Glucuronide [cytosol] + proton [cytosol] | several | - | - | -
BHPMtepp: beta-glucuronidase reaction product export (Bis-(P-Hydroxyphenyl)-Pyridyl-2-Methane, periplasmatic | (Bis-(P-Hydroxyphenyl)-Pyridyl-2-Methane [cytosol] => (Bis-(P-Hydroxyphenyl)-Pyridyl-2-Methane [periplasm] | several | - | - | -
BHPMtex: (Bis-(P-Hydroxyphenyl)-Pyridyl-2-Methane diffusion extracellular to periplasm | (Bis-(P-Hydroxyphenyl)-Pyridyl-2-Methane [extracellular space] <=> (Bis-(P-Hydroxyphenyl)-Pyridyl-2-Methane [periplasm] | several | - | - | -
BILR_355tepp: beta-glucuronidase reaction product export BILR 355, periplasmatic | BILR 355 [cytosol] => BILR 355 [periplasm] | several | - | - | -
BILR_355tex: BILR 355 diffusion extracellular to periplasm | BILR 355 [extracellular space] <=> BILR 355 [periplasm] | several | - | - | -
BILR_M10tex: BILR M10 diffusion extracellular to periplasm | BILR M10 [extracellular space] <=> BILR M10 [periplasm] | several | - | - | -
BILR_M10t2pp: Glucuronate transport in via proton symport BILR M10, periplasmatic | BILR M10 [periplasm] + proton [periplasm] => BILR M10 [cytosol] + proton [cytosol] | several | - | - | -
BILR_M12tex: BILR M12 diffusion extracellular to periplasm | BILR M12 [extracellular space] <=> BILR M12 [periplasm] | several | - | - | -
BILR_M12t2pp: Glucuronate transport in via proton symport BILR M12, periplasmatic | BILR M12 [periplasm] + proton [periplasm] => BILR M12 [cytosol] + proton [cytosol] | several | - | - | -
BILR_M14tepp: beta-glucuronidase reaction product export BILR M14, periplasmatic | BILR M14 [cytosol] => BILR M14 [periplasm] | several | - | - | -
BILR_M14tex: BILR M14 diffusion extracellular to periplasm | BILR M14 [extracellular space] <=> BILR M14 [periplasm] | several | - | - | -
BILR_M15tex: BILR M15 diffusion extracellular to periplasm | BILR M15 [extracellular space] <=> BILR M15 [periplasm] | several | - | - | -
BILR_M15t2pp: Glucuronate transport in via proton symport BILR M15, periplasmatic | BILR M15 [periplasm] + proton [periplasm] => BILR M15 [cytosol] + proton [cytosol] | several | - | - | -
BILR_M16tex: BILR M16 diffusion extracellular to periplasm | BILR M16 [extracellular space] <=> BILR M16 [periplasm] | several | - | - | -
BILR_M16t2pp: Glucuronate transport in via proton symport BILR M16, periplasmatic | BILR M16 [periplasm] + proton [periplasm] => BILR M16 [cytosol] + proton [cytosol] | several | - | - | -
BILR_M7tepp: beta-glucuronidase reaction product export BILR M7, periplasmatic | BILR M7 [cytosol] => BILR M7 [periplasm] | several | - | - | -
BILR_M7tex: BILR M7 diffusion extracellular to periplasm | BILR M7 [extracellular space] <=> BILR M7 [periplasm] | several | - | - | -
BSN_GLCtex: Bosentan Glucuronide diffusion extracellular to periplasm | Bosentan Glucuronide [extracellular space] <=> Bosentan Glucuronide [periplasm] | several | - | - | -
BSN_GLCt2pp: Glucuronate transport in via proton symport Bosentan Glucuronide, periplasmatic | Bosentan Glucuronide [periplasm] + proton [periplasm] => Bosentan Glucuronide [cytosol] + proton [cytosol] | several | - | - | -
BSNtepp: beta-glucuronidase reaction product export Bosentan, periplasmatic | Bosentan [cytosol] => Bosentan [periplasm] | several | - | - | -
BSNtex: Bosentan diffusion extracellular to periplasm | Bosentan [extracellular space] <=> Bosentan [periplasm] | several | - | - | -
BTNtex: Biotin diffusion extracellular to periplasm | Biotin [extracellular space] <=> Biotin [periplasm] | several | - | - | -
BTNT5rpp: Biotin uptake via permease (reversible), periplasmatic | Biotin [periplasm] <=> Biotin [cytosol] | several | - | - | -
BUTSO3tex: butanesulfonate diffusion extracellular to periplasm | butanesulfonate [extracellular space] <=> butanesulfonate [periplasm] | several | - | - | -
BUTSO3abcpp: butanesulfonate transport via ABC system, periplasmatic | ATP [cytosol] + butanesulfonate [periplasm] + Water [cytosol] => ADP [cytosol] + butanesulfonate [cytosol] + proton [cytosol] + hydrogenphosphate [cytosol] | several | - | - | -
BUTtex: butyrate diffusion extracellular to periplasm | Butyrate [extracellular space] <=> Butyrate [periplasm] | several | - | - | -
BUTt2rpp: Butyrate Transport via Proton Symport, Reversible, periplasmatic | Butyrate [periplasm] + proton [periplasm] <=> Butyrate [cytosol] + proton [cytosol] | several | - | - | -
BZAMt2rpp: Benzamide transport via proton symport, periplasm | Benzamide [periplasm] + proton [periplasm] <=> Benzamide [cytosol] + proton [cytosol] | several | - | - | -
BZ_GLCtex: Benzoic Acid Glucuronide diffusion extracellular to periplasm | Benzoic Acid Glucuronide [extracellular space] <=> Benzoic Acid Glucuronide [periplasm] | several | - | - | -
BZ_GLCt2pp: Glucuronate transport in via proton symport Benzoic Acid Glucuronide, periplasmatic | Benzoic Acid Glucuronide [periplasm] + proton [periplasm] => Benzoic Acid Glucuronide [cytosol] + proton [cytosol] | several | - | - | -
BZtepp: beta-glucuronidase reaction product export Benzoate, periplasmatic | benzoate [cytosol] => benzoate [periplasm] | several | - | - | -
BZtex: benzoate diffusion extracellular to periplasm | benzoate [extracellular space] <=> benzoate [periplasm] | several | - | - | -
C02528tex: chenodeoxycholate diffusion extracellular to periplasm | chenodeoxycholate [extracellular space] <=> chenodeoxycholate [periplasm] | several | - | - | -
BIACt2pp: Bile acid transport, chenodeoxycholate, periplasmatic | chenodeoxycholate [periplasm] + proton [periplasm] <=> chenodeoxycholate [cytosol] + proton [cytosol] | several | - | - | -
CA2tex: calcium(2+) diffusion extracellular to periplasm | calcium(2+) [extracellular space] <=> calcium(2+) [periplasm] | several | 3.6.3.8 | - | -
CAt4ipp: Calcium transport via proton antiport, irreversible, periplasmatic | calcium(2+) [periplasm] + proton [cytosol] => calcium(2+) [cytosol] + proton [periplasm] | several | - | - | -
CARIBUPGLU_Stex: S-carboxy ibuprofen glucuronide diffusion extracellular to periplasm | S-carboxy ibuprofen glucuronide [extracellular space] <=> S-carboxy ibuprofen glucuronide [periplasm] | several | - | - | -
CARIBUPGLU_St2pp: Glucuronate transport in via proton symport (in),S-carboxy ibuprofen glucuronide, periplasmatic | S-carboxy ibuprofen glucuronide [periplasm] + proton [periplasm] => S-carboxy ibuprofen glucuronide [cytosol] + proton [cytosol] | several | - | - | -
CARIBUP_Stepp: beta-glucuronidase reaction product export,S-carboxy ibuprofen, periplasmatic | S-carboxy ibuprofen [cytosol] => S-carboxy ibuprofen [periplasm] | several | - | - | -
CARIBUP_Stex: S-carboxy ibuprofen diffusion extracellular to periplasm | S-carboxy ibuprofen [extracellular space] <=> S-carboxy ibuprofen [periplasm] | several | - | - | -
CBL1tex: Cob(I)alamin diffusion extracellular to periplasm | Cob(I)alamin [extracellular space] <=> Cob(I)alamin [periplasm] | several | - | - | -
CBL1abcpp: Cob(1)alamin transport via ABC system, periplasmatic | ATP [cytosol] + Cob(I)alamin [periplasm] + Water [cytosol] => ADP [cytosol] + Cob(I)alamin [cytosol] + proton [cytosol] + hydrogenphosphate [cytosol] | several | 3.6.3.33 | - | -
CBl1tepp: Cobalamin secretion, periplasmatic | Cob(I)alamin [cytosol] => Cob(I)alamin [periplasm] | several | - | - | -
CBL2tex: Cob(II)alamin diffusion extracellular to periplasm | Cob(II)alamin [extracellular space] <=> Cob(II)alamin [periplasm] | several | - | - | -
CBL2abcpp: Cob(II)alamin transport via ABC system, periplasmatic | ATP [cytosol] + Cob(II)alamin [periplasm] + Water [cytosol] => ADP [cytosol] + Cob(II)alamin [cytosol] + proton [cytosol] + hydrogenphosphate [cytosol] | several | - | - | -
CBZ_GLCtex: Carbamazepine Glucuronide diffusion extracellular to periplasm | Carbamazepine Glucuronide [extracellular space] <=> Carbamazepine Glucuronide [periplasm] | several | - | - | -
CBZ_GLCt2pp: Glucuronate transport in via proton symport Carbamazepine Glucuronide, periplasmatic | Carbamazepine Glucuronide [periplasm] + proton [periplasm] => Carbamazepine Glucuronide [cytosol] + proton [cytosol] | several | - | - | -
CBZtepp: beta-glucuronidase reaction product export Carbamazepine, periplasmatic | Carbamazepine [cytosol] => Carbamazepine [periplasm] | several | - | - | -
CBZtex: Carbamazepine diffusion extracellular to periplasm | Carbamazepine [extracellular space] <=> Carbamazepine [periplasm] | several | - | - | -
CD2abc1pp: cadmium transport out via ABC system, periplasmatic | ATP [cytosol] + Cadmium [cytosol] + Water [cytosol] => ADP [cytosol] + Cadmium [periplasm] + proton [cytosol] + hydrogenphosphate [cytosol] | several | - | - | -
CD2tex: Cadmium diffusion extracellular to periplasm | Cadmium [extracellular space] <=> Cadmium [periplasm] | several | - | - | -
CD6168_GLCtex: CD6168 Glucuronide diffusion extracellular to periplasm | CD6168 Glucuronide [extracellular space] <=> CD6168 Glucuronide [periplasm] | several | - | - | -
CD6168_GLCt2pp: Glucuronate transport in via proton symport CD6168 Glucuronide, periplasmatic | CD6168 Glucuronide [periplasm] + proton [periplasm] => CD6168 Glucuronide [cytosol] + proton [cytosol] | several | - | - | -
CD6168tepp: beta-glucuronidase reaction product export CD6168, periplasmatic | CD6168 [cytosol] => CD6168 [periplasm] | several | - | - | -
CD6168tex: CD6168 diffusion extracellular to periplasm | CD6168 [extracellular space] <=> CD6168 [periplasm] | several | - | - | -
CELLBtex: cellobiose diffusion extracellular to periplasm | cellobiose [extracellular space] <=> cellobiose [periplasm] | several | - | - | -
CELBptspp: cellobiose transport via PEPPyr PTS, periplasmatic | cellobiose [periplasm] + Phosphoenolpyruvate [cytosol] => 6-Phospho-beta-D-glucosyl-(1,4)-D-glucose [cytosol] + Pyruvate [cytosol] | several | - | - | -
CGLYtex: L-cysteinylglycine diffusion extracellular to periplasm | L-cysteinylglycine [extracellular space] <=> L-cysteinylglycine [periplasm] | several | - | - | -
CGLYabcpp: L-cysteinylglycine transport via ABC system, periplasmatic | ATP [cytosol] + L-cysteinylglycine [periplasm] + Water [cytosol] => ADP [cytosol] + L-cysteinylglycine [cytosol] + proton [cytosol] + hydrogenphosphate [cytosol] | several | - | - | -
CHLPHNCL_GLCtex: Chloramphenicol 3-Glucuronide diffusion extracellular to periplasm | Chloramphenicol 3-Glucuronide [extracellular space] <=> Chloramphenicol 3-Glucuronide [periplasm] | several | - | - | -
CHLPHNCL_GLCt2pp: Glucuronate transport in via proton symport Chloramphenicol 3-Glucuronide, periplasmatic | Chloramphenicol 3-Glucuronide [periplasm] + proton [periplasm] => Chloramphenicol 3-Glucuronide [cytosol] + proton [cytosol] | several | - | - | -
CHLPHNCLtepp: beta-glucuronidase reaction product export Chloramphenicol, periplasmatic | Chloramphenicol [cytosol] => Chloramphenicol [periplasm] | several | - | - | -
CHLPHNCLtex: Chloramphenicol diffusion extracellular to periplasm | Chloramphenicol [extracellular space] <=> Chloramphenicol [periplasm] | several | - | - | -
CHOLATEtex: Cholate diffusion extracellular to periplasm | Cholate [extracellular space] <=> Cholate [periplasm] | several | - | - | -
BIACt1pp: Bile acid transport, cholate, periplasmatic | Cholate [periplasm] + proton [periplasm] <=> Cholate [cytosol] + proton [cytosol] | several | - | - | -
CHOLtex: Choline diffusion extracellular to periplasm | Choline [extracellular space] <=> Choline [periplasm] | several | - | - | -
CHLt2rpp: choline transport via proton symport, reversible, periplasmatic | Choline [periplasm] + proton [periplasm] <=> Choline [cytosol] + proton [cytosol] | several | - | - | -
CITtex: Citrate diffusion extracellular to periplasm | Citrate [extracellular space] <=> Citrate [periplasm] | several | - | - | -
CITt7pp: Citrate transport via succinate antiport, periplasmatic | Citrate [periplasm] + Succinate [cytosol] <=> Citrate [cytosol] + Succinate [periplasm] | several | - | - | -
SUCCt2_2pp: succinate transport via proton symport (2 H), periplasmatic | 2 proton [periplasm] + Succinate [periplasm] => 2 proton [cytosol] + Succinate [cytosol] | several | - | - | -
SUCCtpp: Succinate transport via diffusion, periplasmatic | Succinate [cytosol] <=> Succinate [periplasm] | several | - | - | -
SUCCt2_3pp: Succintate transport via proton symport (3 H), periplasmatic | 3 proton [periplasm] + Succinate [periplasm] => 3 proton [cytosol] + Succinate [cytosol] | several | - | - | -
SUCCtex: Succinate diffusion extracellular to periplasm | Succinate [extracellular space] <=> Succinate [periplasm] | several | - | - | -
FEDCabcpp: iron (III) dicitrate transport via ABC system, periplasmatic | ATP [cytosol] + 2 Citrate [periplasm] + Fe3+ [periplasm] + Water [cytosol] => ADP [cytosol] + 2 Citrate [cytosol] + Fe3+ [cytosol] + proton [cytosol] + hydrogenphosphate [cytosol] | several | - | - | -
CLCXB_C_GLCtex: Carboxycelecoxib Glucuronide diffusion extracellular to periplasm | Carboxycelecoxib Glucuronide [extracellular space] <=> Carboxycelecoxib Glucuronide [periplasm] | several | - | - | -
CLCXB_C_GLCt2pp: Glucuronate transport in via proton symport Carboxycelecoxib Glucuronide, periplasmatic | Carboxycelecoxib Glucuronide [periplasm] + proton [periplasm] => Carboxycelecoxib Glucuronide [cytosol] + proton [cytosol] | several | - | - | -
CLCXB_Ctepp: beta-glucuronidase reaction product export Carboxycelecoxib, periplasmatic | Carboxycelecoxib [cytosol] => Carboxycelecoxib [periplasm] | several | - | - | -
CLCXB_Ctex: Carboxycelecoxib diffusion extracellular to periplasm | Carboxycelecoxib [extracellular space] <=> Carboxycelecoxib [periplasm] | several | - | - | -
CLCXB_GLCtex: Celecoxib Glucuronide diffusion extracellular to periplasm | Celecoxib Glucuronide [extracellular space] <=> Celecoxib Glucuronide [periplasm] | several | - | - | -
CLCXB_GLCt2pp: Glucuronate transport in via proton symport Celecoxib Glucuronide, periplasmatic | Celecoxib Glucuronide [periplasm] + proton [periplasm] => Celecoxib Glucuronide [cytosol] + proton [cytosol] | several | - | - | -
CLCXBtepp: beta-glucuronidase reaction product export Celecoxib, periplasmatic | Celecoxib [cytosol] => Celecoxib [periplasm] | several | - | - | -
CLCXBtex: Celecoxib diffusion extracellular to periplasm | Celecoxib [extracellular space] <=> Celecoxib [periplasm] | several | - | - | -
CLOBI_Ctepp: beta-glucuronidase reaction product export Clopidogrel Carboxylic Acid, periplasmatic | Clopidogrel Carboxylic Acid [cytosol] => Clopidogrel Carboxylic Acid [periplasm] | several | - | - | -
CLOBI_Ctex: Clopidogrel Carboxylic Acid diffusion extracellular to periplasm | Clopidogrel Carboxylic Acid [extracellular space] <=> Clopidogrel Carboxylic Acid [periplasm] | several | - | - | -
CLOBI_GLCtex: Clopidogrel Acyl-Beta-D-Glucuronide diffusion extracellular to periplasm | Clopidogrel Acyl-Beta-D-Glucuronide [extracellular space] <=> Clopidogrel Acyl-Beta-D-Glucuronide [periplasm] | several | - | - | -
CLOBI_GLCt2pp: Glucuronate transport in via proton symport Clopidogrel Acyl-Beta-D-Glucuronide, periplasmatic | Clopidogrel Acyl-Beta-D-Glucuronide [periplasm] + proton [periplasm] => Clopidogrel Acyl-Beta-D-Glucuronide [cytosol] + proton [cytosol] | several | - | - | -
CLtex: Chloride diffusion extracellular to periplasm | Chloride [extracellular space] <=> Chloride [periplasm] | several | - | - | -
r2137pp: Major Facilitator(MFS) TCDB:2.A.1.14.6, periplasmatic | Chloride [periplasm] <=> Chloride [cytosol] | several | - | - | -
CO2tex: carbon dioxide diffusion extracellular to periplasm | Carbon dioxide [extracellular space] <=> Carbon dioxide [periplasm] | several | - | - | -
CO2tpp: CO2 Transporter via Diffusion, periplasmatic | Carbon dioxide [periplasm] <=> Carbon dioxide [cytosol] | several | - | - | -
COBALT2tex: Co2+ diffusion extracellular to periplasm | Co2+ [extracellular space] <=> Co2+ [periplasm] | several | - | - | -
COBALTt5pp: cobalt transport in/out via permease (no H+), periplasmatic | Co2+ [cytosol] <=> Co2+ [periplasm] | several | - | - | -
CRNtex: L-Carnitine diffusion extracellular to periplasm | L-Carnitine [extracellular space] <=> L-Carnitine [periplasm] | several | - | - | -
CRNt7pp: Carnitine/butyrobetaine antiporter, periplasmatic | L-Carnitine [periplasm] + gamma-butyrobetaine [cytosol] <=> L-Carnitine [cytosol] + gamma-butyrobetaine [periplasm] | several | - | - | -
GBBTNtex: gamma-butyrobetaine diffusion extracellular to periplasm | gamma-butyrobetaine [extracellular space] <=> gamma-butyrobetaine [periplasm] | several | - | - | -
CRVSM1tepp: beta-glucuronidase reaction product export cerivastatin-M1, periplasmatic | cerivastatin-M1 [cytosol] => cerivastatin-M1 [periplasm] | several | - | - | -
CRVSM1tex: cerivastatin-M1 diffusion extracellular to periplasm | cerivastatin-M1 [extracellular space] <=> cerivastatin-M1 [periplasm] | several | - | - | -
CRVSM23tepp: beta-glucuronidase reaction product export cerivastatin-M23, periplasmatic | cerivastatin-M23 [cytosol] => cerivastatin-M23 [periplasm] | several | - | - | -
CRVSM23tex: cerivastatin-M23 diffusion extracellular to periplasm | cerivastatin-M23 [extracellular space] <=> cerivastatin-M23 [periplasm] | several | - | - | -
CSNtex: cytosine diffusion extracellular to periplasm | cytosine [extracellular space] <=> cytosine [periplasm] | several | - | - | -
CSNt2pp: cytosine transport in via proton symport, periplasmatic | cytosine [periplasm] + proton [periplasm] => cytosine [cytosol] + proton [cytosol] | several | - | - | -
CTBTtex: crotonobetaine diffusion extracellular to periplasm | crotonobetaine [extracellular space] <=> crotonobetaine [periplasm] | several | - | - | -
CTBTtpp: Crotonobetaine transport, periplasmatic | crotonobetaine [cytosol] => crotonobetaine [periplasm] | several | - | - | -
CU2tex: Cu2+ diffusion extracellular to periplasm | Cu2+ [extracellular space] <=> Cu2+ [periplasm] | several | - | - | -
Cuabcpp: Copper transport via ABC system, periplasmatic | ATP [cytosol] + Cu2+ [periplasm] + Water [cytosol] => ADP [cytosol] + Cu2+ [cytosol] + proton [cytosol] + hydrogenphosphate [cytosol] | several | - | - | -
Cut1pp: Copper export via ATPase, periplasmatic | ATP [cytosol] + Cu2+ [cytosol] + Water [cytosol] => ADP [cytosol] + Cu2+ [periplasm] + proton [cytosol] + hydrogenphosphate [cytosol] | several | - | - | -